Alanine, aspartate and glutamate metabolism in Burkholderia pseudomallei 1026b
Subsystem of Path2Models BMID000000142721, a genome-scale metabolic model of Burkholderia pseudomallei 1026b. It holds 30 reactions and 35 genes.
The model assigns no subsystems; reactions are grouped by the KEGG pathway of their KEGG reaction, so a group may be only a fragment of its pathway. Arrows are two-way because the pipeline did not curate directions.

- H2O + L-glutamine zwitterion + 5-phosphoribosyl diphosphate <=> diphosphate(3-) + 5-phosphonato-D-ribosylaminium(1-) + L-glutamate in the intracellular. 5-phosphoribosylamine:diphosphate phospho-alpha-D-ribosyltransferase (glutamate-amidating) (EC 2.4.2.14), encoded by BP1026B_II1810.
- H2O + 2 ATP + L-glutamine zwitterion + bicarbonate <=> 2 H(+) + carbamoyl phosphate(2-) + 2 ADP + L-glutamate + phosphate in the intracellular. hydrogen-carbonate:L-glutamine amido-ligase (ADP-forming, carbamate-phosphorylating) (EC 6.3.5.5), encoded by BP1026B_I2187 or BP1026B_I2189.
- H(+) + N-carbamoyl-L-aspartate(2-) + phosphate <=> carbamoyl phosphate(2-) + L-aspartate(1-) in the intracellular. carbamoyl-phosphate:L-aspartate carbamoyltransferase (EC 2.1.3.2), encoded by BP1026B_I0629 or BP1026B_II1274.
- H(+) + IMP(2-) + L-aspartate(1-) + GTP <=> 2 H(+) + GDP(2-) + N(6)-(1,2-dicarboxylatoethyl)-AMP(4-) + phosphate in the intracellular. IMP:L-aspartate ligase (GDP-forming) (EC 6.3.4.4), encoded by BP1026B_I1459.
- AMP + fumarate(2-) <=> N(6)-(1,2-dicarboxylatoethyl)-AMP(4-) in the intracellular. N6-(1,2-dicarboxyethyl)AMP AMP-lyase (fumarate-forming) (EC 4.3.2.2), encoded by BP1026B_I0382.
- H2O + ATP + L-glutamine zwitterion + L-aspartate(1-) <=> H(+) + diphosphate(3-) + AMP + L-asparagine zwitterion + L-glutamate in the intracellular. L-aspartate:L-glutamine amido-ligase (AMP-forming) (EC 6.3.5.4), encoded by BP1026B_I2842 or BP1026B_II0183 or BP1026B_II0750 or BP1026B_I1383 or BP1026B_I3387 or BP1026B_I3388.
- NH4(+) + L-aspartate(1-) <=> L-asparagine zwitterion + H2O in the intracellular. L-Asparagine amidohydrolase (EC 3.5.1.1, 3.5.1.38, 3.5.5.4), encoded by BP1026B_I1383 or BP1026B_I2842 or BP1026B_II0183 or BP1026B_II0750.
- H(+) + diphosphate(3-) + AMP + L-asparagine zwitterion <=> NH4(+) + ATP + L-aspartate(1-) in the intracellular. L-aspartate:ammonia ligase (AMP-forming) (EC 6.3.1.1, 6.3.5.4), encoded by BP1026B_I1383 or BP1026B_I2842 or BP1026B_II0183 or BP1026B_II0750.
- H2O + dioxygen + L-aspartate(1-) <=> NH4(+) + hydrogen peroxide + oxaloacetate in the intracellular. L-Aspartic acid:oxygen oxidoreductase (deaminating) (EC 1.4.3.15, 1.4.3.16, 1.4.3.2), encoded by BP1026B_I2626.
- H2O + L-alanine zwitterion + NAD(+) <=> H(+) + NADH(2-) + NH4(+) + pyruvate in the intracellular. L-Alanine:NAD+ oxidoreductase (deaminating) (EC 1.4.1.1), encoded by BP1026B_II1150 or BP1026B_I1410.
- 2 H(+) + NADH(2-) + succinate(2-) <=> 4-oxobutanoate + H2O + NAD(+) in the intracellular. Succinate-semialdehyde:NAD+ oxidoreductase (EC 1.2.1.16, 1.2.1.24), encoded by BP1026B_I1599 or BP1026B_II0307.
- H(+) + NADH(2-) + 2-oxoglutarate + L-glutamine zwitterion <=> NAD(+) + 2 L-glutamate in the intracellular. L-glutamate:NAD+ oxidoreductase (transaminating) (EC 1.4.1.14), encoded by BP1026B_I3387 or BP1026B_I3388 or BP1026B_I0385 or BP1026B_I2842 or BP1026B_II0183 or BP1026B_II0750.
- pyruvate + L-glutamate <=> 2-oxoglutarate + L-alanine zwitterion in the intracellular. L-Alanine:2-oxoglutarate aminotransferase (EC 2.6.1.2), encoded by BP1026B_I1410 or BP1026B_II1150.
- H(+) + 2-oxoglutarate + L-glutamine zwitterion + NADPH <=> NADP(+) + 2 L-glutamate in the intracellular. L-Glutamate:NADP+ oxidoreductase (transaminating) (EC 1.4.1.13), encoded by BP1026B_I3387 or BP1026B_I3388 or BP1026B_I0385 or BP1026B_I2842 or BP1026B_II0183 or BP1026B_II0750.
- H2O + NAD(+) + L-glutamate <=> H(+) + NADH(2-) + NH4(+) + 2-oxoglutarate in the intracellular. L-glutamate:NAD+ oxidoreductase (deaminating) (EC 1.4.1.2, 1.4.1.3, 1.4.1.4), encoded by BP1026B_I0385 or BP1026B_I3387 or BP1026B_I3388.
- H2O + NADP(+) + L-glutamate <=> H(+) + NH4(+) + 2-oxoglutarate + NADPH in the intracellular. L-Glutamate:NADP+ oxidoreductase (deaminating) (EC 1.4.1.13, 1.4.1.2, 1.4.1.3, 1.4.1.4), encoded by BP1026B_I0385 or BP1026B_I3387 or BP1026B_I3388.
- 4-oxobutanoate + L-glutamate <=> 4-aminobutanoate + 2-oxoglutarate in the intracellular. 4-aminobutanoate:2-oxoglutarate aminotransferase (EC 2.6.1.19), encoded by BP1026B_II0308.
- 4-oxobutanoate + L-alanine zwitterion <=> 4-aminobutanoate + pyruvate in the intracellular. 4-aminobutyrate transaminase (pyruvate dependent) (EC 2.6.1.-, 2.6.1.96), encoded by BP1026B_II0308.
- pyruvate + glycine <=> L-alanine zwitterion + glyoxylate in the intracellular. L-Alanine:glyoxylate aminotransferase (EC 2.6.1.44), encoded by BP1026B_I1410 or BP1026B_II1150.
- pyruvate + L-aspartate(1-) <=> L-alanine zwitterion + oxaloacetate in the intracellular. L-alanine:oxaloacetate aminotransferase (EC 2.6.1.12), encoded by BP1026B_I1410 or BP1026B_II1150.
- oxaloacetate + L-glutamate <=> 2-oxoglutarate + L-aspartate(1-) in the intracellular. L-Aspartate:2-oxoglutarate aminotransferase (EC 2.6.1.1), encoded by BP1026B_I1410.
- H(+) + diphosphate(3-) + AMP + (N(omega)-L-arginino)succinate(1-) <=> L-citrulline zwitterion + ATP + L-aspartate(1-) in the intracellular. L-Citrulline:L-aspartate ligase (AMP-forming) (EC 6.3.4.5), encoded by BP1026B_I1674 or BP1026B_I3211.
- H(+) + L-glutamine zwitterion + ADP + phosphate <=> NH4(+) + ATP + L-glutamate in the intracellular. L-Glutamate:ammonia ligase (ADP-forming) (EC 6.3.1.2), encoded by BP1026B_I0992 or BP1026B_I1009 or BP1026B_II0523 or BP1026B_II0693.
- H2O + L-glutamine zwitterion <=> NH4(+) + L-glutamate in the intracellular. L-Glutamine amidohydrolase (EC 1.4.1.13, 1.4.7.1, 3.5.1.2, 3.5.1.38, 4.3.3.6, 6.3.5.4, 6.3.5.5), encoded by BP1026B_II0693 or BP1026B_I0992 or BP1026B_I1009 or BP1026B_II0523.
- 2 H2O + (S)-1-pyrroline-5-carboxylate + NAD(+) <=> H(+) + NADH(2-) + L-glutamate in the intracellular. (S)-1-pyrroline-5-carboxylate:NAD+ oxidoreductase (EC 1.5.1.-, 1.5.1.12), encoded by BP1026B_I3677.
- 2 H2O + (S)-1-pyrroline-5-carboxylate + NADP(+) <=> H(+) + NADPH + L-glutamate in the intracellular. (S)-1-pyrroline-5-carboxylate:NADP+ oxidoreductase (EC 1.5.1.12), encoded by BP1026B_I3677.
- L-glutamine zwitterion + beta-D-fructofuranose 6-phosphate(2-) <=> 2-ammonio-2-deoxy-D-glucopyranose 6-phosphate(1-) + L-glutamate in the intracellular. L-glutamine:D-fructose-6-phosphate isomerase (deaminating) (EC 2.6.1.16), encoded by BP1026B_I2228 or BP1026B_I3196 or BP1026B_II2159.
- 3 H(+) + carbamoyl phosphate(2-) + 2 ADP + phosphate <=> CO(2) + NH4(+) + H2O + 2 ATP in the intracellular. Carbon-dioxide:ammonia ligase (ADP-forming,carbamate-phosphorylating) (EC 6.3.4.16), encoded by BP1026B_I1701.
- 2 H(+) + succinate(2-) + NADPH <=> 4-oxobutanoate + H2O + NADP(+) in the intracellular. Succinate-semialdehyde:NADP+ oxidoreductase (EC 1.2.1.16, 1.2.1.79), encoded by BP1026B_I1599 or BP1026B_II0307.
- L-argininium(1+) + fumarate(2-) <=> (N(omega)-L-arginino)succinate(1-) in the intracellular. 2-(Nomega-L-arginino)succinate arginine-lyase (fumarate-forming) (EC 4.3.2.1), encoded by BP1026B_I1176 or BP1026B_I1668 or BP1026B_I1673 or BP1026B_I2533.

Genes: BP1026B_II1810, BP1026B_I0382, BP1026B_I1459, BP1026B_I2187, BP1026B_I2189, BP1026B_I0629, BP1026B_II1274, BP1026B_I2842, BP1026B_II0183, BP1026B_II0750, BP1026B_I1383, BP1026B_I3387, BP1026B_I3388, BP1026B_I2626, BP1026B_I1674, BP1026B_I3211, BP1026B_I1176, BP1026B_I1668, BP1026B_I1673, BP1026B_I2533, BP1026B_I1410, BP1026B_II1150, BP1026B_I1599, BP1026B_II0307, BP1026B_I0385, BP1026B_II0308, BP1026B_I0992, BP1026B_I1009, BP1026B_II0523, BP1026B_II0693, BP1026B_I3677, BP1026B_I2228, BP1026B_I3196, BP1026B_II2159, BP1026B_I1701